# Cardiolipin Biosynthesis CL(18:1(9Z)/20:3(11Z,14Z,17Z)/20:3(11Z,14Z,17Z)/22:5(4Z,7Z,10Z,13Z,16Z)) (SMP0654284)

Organism: Rattus norvegicus
Category: Metabolite Pathway / Metabolic

## Description
Cardiolipin (CL) is an important component of the inner mitochondrial membrane where it constitutes about 20% of the total lipid composition. It is essential for the optimal function of numerous enzymes that are involved in mitochondrial energy metabolism (Wikipedia). Cardiolipin biosynthesis occurs mainly in the mitochondria, but there also exists an alternative synthesis route for CDP-diacylglycerol that takes place in the endoplasmic reticulum. This second route may supplement this pathway. All membrane-localized enzymes are coloured dark green in the image. First, dihydroxyacetone phosphate (or glycerone phosphate) from glycolysis is used by the cytosolic enzyme glycerol-3-phosphate dehydrogenase [NAD(+)] to synthesize sn-glycerol 3-phosphate. Second, the mitochondrial outer membrane enzyme glycerol-3-phosphate acyltransferase esterifies an acyl-group to the sn-1 position of sn-glycerol 3-phosphate to form 1-acyl-sn-glycerol 3-phosphate (lysophosphatidic acid or LPA). Third, the enzyme 1-acyl-sn-glycerol-3-phosphate acyltransferase converts LPA into phosphatidic acid (PA or 1,2-diacyl-sn-glycerol 3-phosphate) by esterifying an acyl-group to the sn-2 position of the glycerol backbone. PA is then transferred to the inner mitochondrial membrane to continue cardiolipin synthesis. Fourth, magnesium-dependent phosphatidate cytidylyltransferase catalyzes the conversion of PA into CDP-diacylglycerol. Fifth, CDP-diacylglycerol--glycerol-3-phosphate 3-phosphatidyltransferase synthesizes phosphatidylglycerophosphate (PGP). Sixth, phosphatidylglycerophosphatase and protein-tyrosine phosphatase dephosphorylates PGP to form phosphatidylglycerol (PG). Last, cardiolipin synthase catalyzes the synthesis of cardiolipin by transferring a phosphatidyl group from a second CDP-diacylglycerol to PG. It requires a divalent metal cation cofactor.

## References
PMID 15057822, PMID 22673903, PMID 15489334, PMID 15632090